One subsystem of AGORA2 Escherichia coli MP021017 6, a genome-scale metabolic model of Escherichia coli MP021017 6, version 2.01: 1152 reactions (part 2 of 5).

215. Desmethylalfentanil (AM14) diffusion extracellular to periplasm
   Desmethylalfentanil (AM14) [extracellular space] <-> Desmethylalfentanil (AM14) [periplasm]

216. beta-glucuronidase reaction product export AM1c (cyclosporine), periplasmatic
   AM1c (cyclosporine) [cytosol] -> AM1c (cyclosporine) [periplasm]

217. AM1c (cyclosporine) diffusion extracellular to periplasm
   AM1c (cyclosporine) [extracellular space] <-> AM1c (cyclosporine) [periplasm]

218. AM1c-glucuronide (cyclosporine) diffusion extracellular to periplasm
   AM1c-glucuronide (cyclosporine) [extracellular space] <-> AM1c-glucuronide (cyclosporine) [periplasm]

219. Glucuronate transport in via proton symport AM1c-glucuronide (cyclosporine), periplasmatic
   AM1c-glucuronide (cyclosporine) [periplasm] + H+ [periplasm] -> AM1c-glucuronide (cyclosporine) [cytosol] + H+ [cytosol]

220. N-(4-Hydroxyphenyl)Propanamide Glucuronide (AM5 Glucuronide) diffusion extracellular to periplasm
   N-(4-Hydroxyphenyl)Propanamide Glucuronide (AM5 Glucuronide) [extracellular space] <-> N-(4-Hydroxyphenyl)Propanamide Glucuronide (AM5 Glucuronide) [periplasm]

221. Glucuronate transport in via proton symport N-(4-Hydroxyphenyl)Propanamide Glucuronide (AM5 Glucuronide), periplasmatic
   N-(4-Hydroxyphenyl)Propanamide Glucuronide (AM5 Glucuronide) [periplasm] + H+ [periplasm] -> N-(4-Hydroxyphenyl)Propanamide Glucuronide (AM5 Glucuronide) [cytosol] + H+ [cytosol]

222. beta-glucuronidase reaction product export N-(4-Hydroxyphenyl)Propanamide (AM5), periplasmatic
   N-(4-Hydroxyphenyl)Propanamide (AM5) [cytosol] -> N-(4-Hydroxyphenyl)Propanamide (AM5) [periplasm]

223. N-(4-Hydroxyphenyl)Propanamide (AM5) diffusion extracellular to periplasm
   N-(4-Hydroxyphenyl)Propanamide (AM5) [extracellular space] <-> N-(4-Hydroxyphenyl)Propanamide (AM5) [periplasm]

224. Desmethylnoralfentanil Glucuronide (AM6 Glucuronide) diffusion extracellular to periplasm
   Desmethylnoralfentanil Glucuronide (AM6 Glucuronide) [extracellular space] <-> Desmethylnoralfentanil Glucuronide (AM6 Glucuronide) [periplasm]

225. Glucuronate transport in via proton symport Desmethylnoralfentanil Glucuronide (AM6 Glucuronide), periplasmatic
   Desmethylnoralfentanil Glucuronide (AM6 Glucuronide) [periplasm] + H+ [periplasm] -> Desmethylnoralfentanil Glucuronide (AM6 Glucuronide) [cytosol] + H+ [cytosol]

226. beta-glucuronidase reaction product export Desmethylnoralfentanil (AM6), periplasmatic
   Desmethylnoralfentanil (AM6) [cytosol] -> Desmethylnoralfentanil (AM6) [periplasm]

227. Desmethylnoralfentanil (AM6) diffusion extracellular to periplasm
   Desmethylnoralfentanil (AM6) [extracellular space] <-> Desmethylnoralfentanil (AM6) [periplasm]

228. Carboxylamiodarone Glucuronide (M19) diffusion extracellular to periplasm
   Carboxylamiodarone Glucuronide (M19) [extracellular space] <-> Carboxylamiodarone Glucuronide (M19) [periplasm]

229. Glucuronate transport in via proton symport Carboxylamiodarone Glucuronide (M19), periplasmatic
   Carboxylamiodarone Glucuronide (M19) [periplasm] + H+ [periplasm] -> Carboxylamiodarone Glucuronide (M19) [cytosol] + H+ [cytosol]

230. beta-glucuronidase reaction product export Carboxylamiodarone (M12), periplasmatic
   Carboxylamiodarone (M12) [cytosol] -> Carboxylamiodarone (M12) [periplasm]

231. Carboxylamiodarone (M12) diffusion extracellular to periplasm
   Carboxylamiodarone (M12) [extracellular space] <-> Carboxylamiodarone (M12) [periplasm]

232. Amiodarone Glucuronide (M16) diffusion extracellular to periplasm
   Amiodarone Glucuronide (M16) [extracellular space] <-> Amiodarone Glucuronide (M16) [periplasm]

233. Glucuronate transport in via proton symport Amiodarone Glucuronide (M16), periplasmatic
   Amiodarone Glucuronide (M16) [periplasm] + H+ [periplasm] -> Amiodarone Glucuronide (M16) [cytosol] + H+ [cytosol]

234. beta-glucuronidase reaction product export Amiodarone, periplasmatic
   Amiodarone [cytosol] -> Amiodarone [periplasm]

235. Amiodarone diffusion extracellular to periplasm
   Amiodarone [extracellular space] <-> Amiodarone [periplasm]

236. Amantadine M6 Glucuronide diffusion extracellular to periplasm
   Amantadine M6 Glucuronide [extracellular space] <-> Amantadine M6 Glucuronide [periplasm]

237. Glucuronate transport in via proton symport Amantadine M6 Glucuronide, periplasmatic
   Amantadine M6 Glucuronide [periplasm] + H+ [periplasm] -> Amantadine M6 Glucuronide [cytosol] + H+ [cytosol]

238. beta-glucuronidase reaction product export Oxidation Product Of M3 M6, periplasmatic
   Oxidation Product Of M3 M6 [cytosol] -> Oxidation Product Of M3 M6 [periplasm]

239. Oxidation Product Of M3 M6 diffusion extracellular to periplasm
   Oxidation Product Of M3 M6 [extracellular space] <-> Oxidation Product Of M3 M6 [periplasm]

240. 4-Aminobenzoylglycine Glucuronide diffusion extracellular to periplasm
   4-Aminobenzoylglycine Glucuronide [extracellular space] <-> 4-Aminobenzoylglycine Glucuronide [periplasm]

241. Glucuronate transport in via proton symport 4-Aminobenzoylglycine Glucuronide, periplasmatic
   4-Aminobenzoylglycine Glucuronide [periplasm] + H+ [periplasm] -> 4-Aminobenzoylglycine Glucuronide [cytosol] + H+ [cytosol]

242. beta-glucuronidase reaction product export 4-Aminobenzoylglycine, periplasmatic
   4-Aminobenzoylglycine [cytosol] -> 4-Aminobenzoylglycine [periplasm]

243. 4-Aminobenzoylglycine diffusion extracellular to periplasm
   4-Aminobenzoylglycine [extracellular space] <-> 4-Aminobenzoylglycine [periplasm]

244. 7-Amino Nitrozepam diffusion extracellular to periplasm
   7-Amino Nitrozepam [extracellular space] <-> 7-Amino Nitrozepam [periplasm]

245. L-arabinose diffusion extracellular to periplasm
   L-arabinose [extracellular space] <-> L-arabinose [periplasm]

246. L-arabinose transport via ABC system, periplasmatic, EC 3.6.3.17
   L-arabinose [periplasm] + ATP [cytosol] + H2O [cytosol] -> ADP [cytosol] + L-arabinose [cytosol] + H+ [cytosol] + phosphate [cytosol]

247. L-arabinose transport via proton symport, periplasmatic
   L-arabinose [periplasm] + H+ [periplasm] <-> L-arabinose [cytosol] + H+ [cytosol]

248. Arbutin diffusion extracellular to periplasm
   Arbutin [extracellular space] <-> Arbutin [periplasm]

249. arbutin transport via PEP:Pyr PTS, periplasmatic
   Arbutin [periplasm] + Phosphoenolpyruvate [cytosol] -> Arbutin 6-phosphate [cytosol] + Pyruvate [cytosol]

250. L-arginine diffusion extracellular to periplasm
   L-arginine [extracellular space] <-> L-arginine [periplasm]

251. Y+Lat2 Utilized Transport, periplasmatic
   L-arginine [periplasm] + Ornithine [cytosol] <-> L-arginine [cytosol] + Ornithine [periplasm]

252. ornithine transport via ABC system, periplasmatic, EC 3.6.3.21
   ATP [cytosol] + H2O [cytosol] + Ornithine [periplasm] -> ADP [cytosol] + H+ [cytosol] + Ornithine [cytosol] + phosphate [cytosol]

253. putrescine/ornithine antiporter, periplasmatic
   Ornithine [cytosol] + Putrescine [periplasm] <-> Ornithine [periplasm] + Putrescine [cytosol]

254. Ornithine diffusion extracellular to periplasm
   Ornithine [extracellular space] <-> Ornithine [periplasm]

255. putrescine excretion (cytosol to extracellular), periplasmatic
   Putrescine [cytosol] -> Putrescine [periplasm]

256. Putrescine-ABC transport, periplasmatic, EC 3.6.3.31
   ATP [cytosol] + H2O [cytosol] + Putrescine [periplasm] -> ADP [cytosol] + H+ [cytosol] + phosphate [cytosol] + Putrescine [cytosol]

257. putrescine transport in via proton symport, periplasmatic
   H+ [periplasm] + Putrescine [periplasm] -> H+ [cytosol] + Putrescine [cytosol]

258. Putrescine diffusion extracellular to periplasm
   Putrescine [extracellular space] <-> Putrescine [periplasm]

259. L-asparagine diffusion extracellular to periplasm
   L-asparagine [extracellular space] <-> L-asparagine [periplasm]

260. L-asparagine reversible transport via proton symport, periplasmatic
   L-asparagine [periplasm] + H+ [periplasm] <-> L-asparagine [cytosol] + H+ [cytosol]

261. arsenite diffusion extracellular to periplasm
   arsenite [extracellular space] <-> arsenite [periplasm]

262. arsenite transport via diffusion, periplasmatic
   arsenite [periplasm] <-> arsenite [cytosol]

263. arsenate diffusion extracellular to periplasm
   arsenate [extracellular space] <-> arsenate [periplasm]

264. Arsenate transport via permease, periplasmatic
   arsenate [periplasm] <-> arsenate [cytosol]

265. L-aspartate diffusion extracellular to periplasm
   L-aspartate [extracellular space] <-> L-aspartate [periplasm]

266. L-aspartate transport via ABC system, periplasmatic, EC 3.6.3.21
   L-aspartate [periplasm] + ATP [cytosol] + H2O [cytosol] -> ADP [cytosol] + L-aspartate [cytosol] + H+ [cytosol] + phosphate [cytosol]

267. Aspartate transport via proton symport (2 H) irreversible, periplasmatic
   L-aspartate [periplasm] + 2 H+ [periplasm] -> L-aspartate [cytosol] + 2 H+ [cytosol]

268. L-asparate transport via proton symport (3 H), periplasmatic
   L-aspartate [periplasm] + 3 H+ [periplasm] -> L-aspartate [cytosol] + 3 H+ [cytosol]

269. beta-glucuronidase reaction product export atorvastatin-acid, periplasmatic
   atorvastatin-acid [cytosol] -> atorvastatin-acid [periplasm]

270. atorvastatin-acid diffusion extracellular to periplasm
   atorvastatin-acid [extracellular space] <-> atorvastatin-acid [periplasm]

271. atorvastatin-acyl-glucuronide / G2 diffusion extracellular to periplasm
   atorvastatin-acyl-glucuronide / G2 [extracellular space] <-> atorvastatin-acyl-glucuronide / G2 [periplasm]

272. Glucuronate transport in via proton symport atorvastatin-acyl-glucuronide / G2, periplasmatic
   atorvastatin-acyl-glucuronide / G2 [periplasm] + H+ [periplasm] -> atorvastatin-acyl-glucuronide / G2 [cytosol] + H+ [cytosol]

273. atorvastatin-ether-glucuronide -G1 diffusion extracellular to periplasm
   atorvastatin-ether-glucuronide -G1 [extracellular space] <-> atorvastatin-ether-glucuronide -G1 [periplasm]

274. Glucuronate transport in via proton symport atorvastatin-ether-glucuronide -G1, periplasmatic
   atorvastatin-ether-glucuronide -G1 [periplasm] + H+ [periplasm] -> atorvastatin-ether-glucuronide -G1 [cytosol] + H+ [cytosol]

275. atorvastatin-lactone-ether-glucuronide / G3 diffusion extracellular to periplasm
   atorvastatin-lactone-ether-glucuronide / G3 [extracellular space] <-> atorvastatin-lactone-ether-glucuronide / G3 [periplasm]

276. Glucuronate transport in via proton symport atorvastatin-lactone-ether-glucuronide / G3, periplasmatic
   atorvastatin-lactone-ether-glucuronide / G3 [periplasm] + H+ [periplasm] -> atorvastatin-lactone-ether-glucuronide / G3 [cytosol] + H+ [cytosol]

277. beta-glucuronidase reaction product export atorvastatin-lactone, periplasmatic
   atorvastatin-lactone [cytosol] -> atorvastatin-lactone [periplasm]

278. atorvastatin-lactone diffusion extracellular to periplasm
   atorvastatin-lactone [extracellular space] <-> atorvastatin-lactone [periplasm]

279. Bis-(P-Hydroxy-Phenyl)-Pyridyl-2-Methane Glucuronide diffusion extracellular to periplasm
   Bis-(P-Hydroxy-Phenyl)-Pyridyl-2-Methane Glucuronide [extracellular space] <-> Bis-(P-Hydroxy-Phenyl)-Pyridyl-2-Methane Glucuronide [periplasm]

280. Glucuronate transport in via proton symport Bis-(P-Hydroxy-Phenyl)-Pyridyl-2-Methane Glucuronide, periplasmatic
   Bis-(P-Hydroxy-Phenyl)-Pyridyl-2-Methane Glucuronide [periplasm] + H+ [periplasm] -> Bis-(P-Hydroxy-Phenyl)-Pyridyl-2-Methane Glucuronide [cytosol] + H+ [cytosol]

281. beta-glucuronidase reaction product export (Bis-(P-Hydroxyphenyl)-Pyridyl-2-Methane, periplasmatic
   (Bis-(P-Hydroxyphenyl)-Pyridyl-2-Methane [cytosol] -> (Bis-(P-Hydroxyphenyl)-Pyridyl-2-Methane [periplasm]

282. (Bis-(P-Hydroxyphenyl)-Pyridyl-2-Methane diffusion extracellular to periplasm
   (Bis-(P-Hydroxyphenyl)-Pyridyl-2-Methane [extracellular space] <-> (Bis-(P-Hydroxyphenyl)-Pyridyl-2-Methane [periplasm]

283. beta-glucuronidase reaction product export BILR 355, periplasmatic
   BILR 355 [cytosol] -> BILR 355 [periplasm]

284. BILR 355 diffusion extracellular to periplasm
   BILR 355 [extracellular space] <-> BILR 355 [periplasm]

285. BILR M10 diffusion extracellular to periplasm
   BILR M10 [extracellular space] <-> BILR M10 [periplasm]

286. Glucuronate transport in via proton symport BILR M10, periplasmatic
   BILR M10 [periplasm] + H+ [periplasm] -> BILR M10 [cytosol] + H+ [cytosol]

287. BILR M12 diffusion extracellular to periplasm
   BILR M12 [extracellular space] <-> BILR M12 [periplasm]

288. Glucuronate transport in via proton symport BILR M12, periplasmatic
   BILR M12 [periplasm] + H+ [periplasm] -> BILR M12 [cytosol] + H+ [cytosol]

289. beta-glucuronidase reaction product export BILR M14, periplasmatic
   BILR M14 [cytosol] -> BILR M14 [periplasm]

290. BILR M14 diffusion extracellular to periplasm
   BILR M14 [extracellular space] <-> BILR M14 [periplasm]

291. BILR M15 diffusion extracellular to periplasm
   BILR M15 [extracellular space] <-> BILR M15 [periplasm]

292. Glucuronate transport in via proton symport BILR M15, periplasmatic
   BILR M15 [periplasm] + H+ [periplasm] -> BILR M15 [cytosol] + H+ [cytosol]

293. BILR M16 diffusion extracellular to periplasm
   BILR M16 [extracellular space] <-> BILR M16 [periplasm]

294. Glucuronate transport in via proton symport BILR M16, periplasmatic
   BILR M16 [periplasm] + H+ [periplasm] -> BILR M16 [cytosol] + H+ [cytosol]

295. beta-glucuronidase reaction product export BILR M7, periplasmatic
   BILR M7 [cytosol] -> BILR M7 [periplasm]

296. BILR M7 diffusion extracellular to periplasm
   BILR M7 [extracellular space] <-> BILR M7 [periplasm]

297. Bosentan Glucuronide diffusion extracellular to periplasm
   Bosentan Glucuronide [extracellular space] <-> Bosentan Glucuronide [periplasm]

298. Glucuronate transport in via proton symport Bosentan Glucuronide, periplasmatic
   Bosentan Glucuronide [periplasm] + H+ [periplasm] -> Bosentan Glucuronide [cytosol] + H+ [cytosol]

299. beta-glucuronidase reaction product export Bosentan, periplasmatic
   Bosentan [cytosol] -> Bosentan [periplasm]

300. Bosentan diffusion extracellular to periplasm
   Bosentan [extracellular space] <-> Bosentan [periplasm]

301. Biotin diffusion extracellular to periplasm
   Biotin [extracellular space] <-> Biotin [periplasm]

302. Biotin uptake via permease (reversible), periplasmatic
   Biotin [periplasm] <-> Biotin [cytosol]

303. butanesulfonate diffusion extracellular to periplasm
   butanesulfonate [extracellular space] <-> butanesulfonate [periplasm]

304. butanesulfonate transport via ABC system, periplasmatic
   ATP [cytosol] + butanesulfonate [periplasm] + H2O [cytosol] -> ADP [cytosol] + butanesulfonate [cytosol] + H+ [cytosol] + phosphate [cytosol]

305. butyrate diffusion extracellular to periplasm
   Butyrate [extracellular space] <-> Butyrate [periplasm]

306. Butyrate Transport via Proton Symport, Reversible, periplasmatic
   Butyrate [periplasm] + H+ [periplasm] <-> Butyrate [cytosol] + H+ [cytosol]

307. Benzamide transport via proton symport, periplasm
   Benzamide [periplasm] + H+ [periplasm] <-> Benzamide [cytosol] + H+ [cytosol]

308. Benzoic Acid Glucuronide diffusion extracellular to periplasm
   Benzoic Acid Glucuronide [extracellular space] <-> Benzoic Acid Glucuronide [periplasm]

309. Glucuronate transport in via proton symport Benzoic Acid Glucuronide, periplasmatic
   Benzoic Acid Glucuronide [periplasm] + H+ [periplasm] -> Benzoic Acid Glucuronide [cytosol] + H+ [cytosol]

310. beta-glucuronidase reaction product export Benzoate, periplasmatic
   benzoate [cytosol] -> benzoate [periplasm]

311. benzoate diffusion extracellular to periplasm
   benzoate [extracellular space] <-> benzoate [periplasm]

312. chenodeoxycholate diffusion extracellular to periplasm
   chenodeoxycholate [extracellular space] <-> chenodeoxycholate [periplasm]

313. Bile acid transport, chenodeoxycholate, periplasmatic
   chenodeoxycholate [periplasm] + H+ [periplasm] <-> chenodeoxycholate [cytosol] + H+ [cytosol]

314. calcium(2+) diffusion extracellular to periplasm, EC 3.6.3.8
   calcium(2+) [extracellular space] <-> calcium(2+) [periplasm]

315. Calcium transport via proton antiport, irreversible, periplasmatic
   calcium(2+) [periplasm] + H+ [cytosol] -> calcium(2+) [cytosol] + H+ [periplasm]

316. S-carboxy ibuprofen glucuronide diffusion extracellular to periplasm
   S-carboxy ibuprofen glucuronide [extracellular space] <-> S-carboxy ibuprofen glucuronide [periplasm]

317. Glucuronate transport in via proton symport (in),S-carboxy ibuprofen glucuronide, periplasmatic
   S-carboxy ibuprofen glucuronide [periplasm] + H+ [periplasm] -> S-carboxy ibuprofen glucuronide [cytosol] + H+ [cytosol]

318. beta-glucuronidase reaction product export,S-carboxy ibuprofen, periplasmatic
   S-carboxy ibuprofen [cytosol] -> S-carboxy ibuprofen [periplasm]

319. S-carboxy ibuprofen diffusion extracellular to periplasm
   S-carboxy ibuprofen [extracellular space] <-> S-carboxy ibuprofen [periplasm]

320. Cob(I)alamin diffusion extracellular to periplasm
   Cob(I)alamin [extracellular space] <-> Cob(I)alamin [periplasm]

321. Cob(1)alamin transport via ABC system, periplasmatic, EC 3.6.3.33
   ATP [cytosol] + Cob(I)alamin [periplasm] + H2O [cytosol] -> ADP [cytosol] + Cob(I)alamin [cytosol] + H+ [cytosol] + phosphate [cytosol]

322. Cobalamin secretion, periplasmatic
   Cob(I)alamin [cytosol] -> Cob(I)alamin [periplasm]

323. Cob(II)alamin diffusion extracellular to periplasm
   Cob(II)alamin [extracellular space] <-> Cob(II)alamin [periplasm]

324. Cob(II)alamin transport via ABC system, periplasmatic
   ATP [cytosol] + Cob(II)alamin [periplasm] + H2O [cytosol] -> ADP [cytosol] + Cob(II)alamin [cytosol] + H+ [cytosol] + phosphate [cytosol]

325. Carbamazepine Glucuronide diffusion extracellular to periplasm
   Carbamazepine Glucuronide [extracellular space] <-> Carbamazepine Glucuronide [periplasm]

326. Glucuronate transport in via proton symport Carbamazepine Glucuronide, periplasmatic
   Carbamazepine Glucuronide [periplasm] + H+ [periplasm] -> Carbamazepine Glucuronide [cytosol] + H+ [cytosol]

327. beta-glucuronidase reaction product export Carbamazepine, periplasmatic
   Carbamazepine [cytosol] -> Carbamazepine [periplasm]

328. Carbamazepine diffusion extracellular to periplasm
   Carbamazepine [extracellular space] <-> Carbamazepine [periplasm]

329. cadmium transport out via ABC system, periplasmatic
   ATP [cytosol] + Cadmium [cytosol] + H2O [cytosol] -> ADP [cytosol] + Cadmium [periplasm] + H+ [cytosol] + phosphate [cytosol]

330. Cadmium diffusion extracellular to periplasm
   Cadmium [extracellular space] <-> Cadmium [periplasm]

331. CD6168 Glucuronide diffusion extracellular to periplasm
   CD6168 Glucuronide [extracellular space] <-> CD6168 Glucuronide [periplasm]

332. Glucuronate transport in via proton symport CD6168 Glucuronide, periplasmatic
   CD6168 Glucuronide [periplasm] + H+ [periplasm] -> CD6168 Glucuronide [cytosol] + H+ [cytosol]

333. beta-glucuronidase reaction product export CD6168, periplasmatic
   CD6168 [cytosol] -> CD6168 [periplasm]

334. CD6168 diffusion extracellular to periplasm
   CD6168 [extracellular space] <-> CD6168 [periplasm]

335. L-cysteinylglycine diffusion extracellular to periplasm
   L-cysteinylglycine [extracellular space] <-> L-cysteinylglycine [periplasm]

336. L-cysteinylglycine transport via ABC system, periplasmatic
   ATP [cytosol] + L-cysteinylglycine [periplasm] + H2O [cytosol] -> ADP [cytosol] + L-cysteinylglycine [cytosol] + H+ [cytosol] + phosphate [cytosol]

337. Chloramphenicol 3-Glucuronide diffusion extracellular to periplasm
   Chloramphenicol 3-Glucuronide [extracellular space] <-> Chloramphenicol 3-Glucuronide [periplasm]

338. Glucuronate transport in via proton symport Chloramphenicol 3-Glucuronide, periplasmatic
   Chloramphenicol 3-Glucuronide [periplasm] + H+ [periplasm] -> Chloramphenicol 3-Glucuronide [cytosol] + H+ [cytosol]

339. beta-glucuronidase reaction product export Chloramphenicol, periplasmatic
   Chloramphenicol [cytosol] -> Chloramphenicol [periplasm]

340. Chloramphenicol diffusion extracellular to periplasm
   Chloramphenicol [extracellular space] <-> Chloramphenicol [periplasm]

341. Cholate diffusion extracellular to periplasm
   Cholate [extracellular space] <-> Cholate [periplasm]

342. Bile acid transport, cholate, periplasmatic
   Cholate [periplasm] + H+ [periplasm] <-> Cholate [cytosol] + H+ [cytosol]

343. Choline diffusion extracellular to periplasm
   Choline [extracellular space] <-> Choline [periplasm]

344. choline transport via proton symport, reversible, periplasmatic
   Choline [periplasm] + H+ [periplasm] <-> Choline [cytosol] + H+ [cytosol]

345. Citrate diffusion extracellular to periplasm
   Citrate [extracellular space] <-> Citrate [periplasm]

346. Citrate transport via succinate antiport, periplasmatic
   Citrate [periplasm] + Succinate [cytosol] <-> Citrate [cytosol] + Succinate [periplasm]

347. succinate transport via proton symport (2 H), periplasmatic
   2 H+ [periplasm] + Succinate [periplasm] -> 2 H+ [cytosol] + Succinate [cytosol]

348. Succinate transport via diffusion, periplasmatic
   Succinate [cytosol] <-> Succinate [periplasm]

349. Succintate transport via proton symport (3 H), periplasmatic
   3 H+ [periplasm] + Succinate [periplasm] -> 3 H+ [cytosol] + Succinate [cytosol]

350. Succinate diffusion extracellular to periplasm
   Succinate [extracellular space] <-> Succinate [periplasm]

351. Carboxycelecoxib Glucuronide diffusion extracellular to periplasm
   Carboxycelecoxib Glucuronide [extracellular space] <-> Carboxycelecoxib Glucuronide [periplasm]

352. Glucuronate transport in via proton symport Carboxycelecoxib Glucuronide, periplasmatic
   Carboxycelecoxib Glucuronide [periplasm] + H+ [periplasm] -> Carboxycelecoxib Glucuronide [cytosol] + H+ [cytosol]

353. beta-glucuronidase reaction product export Carboxycelecoxib, periplasmatic
   Carboxycelecoxib [cytosol] -> Carboxycelecoxib [periplasm]

354. Carboxycelecoxib diffusion extracellular to periplasm
   Carboxycelecoxib [extracellular space] <-> Carboxycelecoxib [periplasm]

355. Celecoxib Glucuronide diffusion extracellular to periplasm
   Celecoxib Glucuronide [extracellular space] <-> Celecoxib Glucuronide [periplasm]

356. Glucuronate transport in via proton symport Celecoxib Glucuronide, periplasmatic
   Celecoxib Glucuronide [periplasm] + H+ [periplasm] -> Celecoxib Glucuronide [cytosol] + H+ [cytosol]

357. beta-glucuronidase reaction product export Celecoxib, periplasmatic
   Celecoxib [cytosol] -> Celecoxib [periplasm]

358. Celecoxib diffusion extracellular to periplasm
   Celecoxib [extracellular space] <-> Celecoxib [periplasm]

359. beta-glucuronidase reaction product export Clopidogrel Carboxylic Acid, periplasmatic
   Clopidogrel Carboxylic Acid [cytosol] -> Clopidogrel Carboxylic Acid [periplasm]

360. Clopidogrel Carboxylic Acid diffusion extracellular to periplasm
   Clopidogrel Carboxylic Acid [extracellular space] <-> Clopidogrel Carboxylic Acid [periplasm]

361. Clopidogrel Acyl-Beta-D-Glucuronide diffusion extracellular to periplasm
   Clopidogrel Acyl-Beta-D-Glucuronide [extracellular space] <-> Clopidogrel Acyl-Beta-D-Glucuronide [periplasm]

362. Glucuronate transport in via proton symport Clopidogrel Acyl-Beta-D-Glucuronide, periplasmatic
   Clopidogrel Acyl-Beta-D-Glucuronide [periplasm] + H+ [periplasm] -> Clopidogrel Acyl-Beta-D-Glucuronide [cytosol] + H+ [cytosol]

363. Chloride diffusion extracellular to periplasm
   Chloride [extracellular space] <-> Chloride [periplasm]

364. Major Facilitator(MFS) TCDB:2.A.1.14.6, periplasmatic
   Chloride [periplasm] <-> Chloride [cytosol]

365. carbon dioxide diffusion extracellular to periplasm
   CO2 [extracellular space] <-> CO2 [periplasm]

366. CO2 Transporter via Diffusion, periplasmatic
   CO2 [periplasm] <-> CO2 [cytosol]

367. Co2+ diffusion extracellular to periplasm
   Co2+ [extracellular space] <-> Co2+ [periplasm]

368. cobalt transport in/out via permease (no H+), periplasmatic
   Co2+ [cytosol] <-> Co2+ [periplasm]

369. L-Carnitine diffusion extracellular to periplasm
   L-Carnitine [extracellular space] <-> L-Carnitine [periplasm]

370. Carnitine/butyrobetaine antiporter, periplasmatic
   L-Carnitine [periplasm] + gamma-butyrobetaine [cytosol] <-> L-Carnitine [cytosol] + gamma-butyrobetaine [periplasm]

371. gamma-butyrobetaine diffusion extracellular to periplasm
   gamma-butyrobetaine [extracellular space] <-> gamma-butyrobetaine [periplasm]

372. beta-glucuronidase reaction product export cerivastatin-M1, periplasmatic
   cerivastatin-M1 [cytosol] -> cerivastatin-M1 [periplasm]

373. cerivastatin-M1 diffusion extracellular to periplasm
   cerivastatin-M1 [extracellular space] <-> cerivastatin-M1 [periplasm]

374. beta-glucuronidase reaction product export cerivastatin-M23, periplasmatic
   cerivastatin-M23 [cytosol] -> cerivastatin-M23 [periplasm]

375. cerivastatin-M23 diffusion extracellular to periplasm
   cerivastatin-M23 [extracellular space] <-> cerivastatin-M23 [periplasm]

376. cytosine diffusion extracellular to periplasm
   cytosine [extracellular space] <-> cytosine [periplasm]

377. cytosine transport in via proton symport, periplasmatic
   cytosine [periplasm] + H+ [periplasm] -> cytosine [cytosol] + H+ [cytosol]

378. crotonobetaine diffusion extracellular to periplasm
   crotonobetaine [extracellular space] <-> crotonobetaine [periplasm]

379. Crotonobetaine transport, periplasmatic
   crotonobetaine [cytosol] -> crotonobetaine [periplasm]

380. Cu2+ diffusion extracellular to periplasm
   Cu2+ [extracellular space] <-> Cu2+ [periplasm]

381. Copper transport via ABC system, periplasmatic
   ATP [cytosol] + Cu2+ [periplasm] + H2O [cytosol] -> ADP [cytosol] + Cu2+ [cytosol] + H+ [cytosol] + phosphate [cytosol]

382. Copper export via ATPase, periplasmatic
   ATP [cytosol] + Cu2+ [cytosol] + H2O [cytosol] -> ADP [cytosol] + Cu2+ [periplasm] + H+ [cytosol] + phosphate [cytosol]

383. cerivastatin-M1-glucuronide diffusion extracellular to periplasm
   cerivastatin-M1-glucuronide [extracellular space] <-> cerivastatin-M1-glucuronide [periplasm]

384. Glucuronate transport in via proton symport cerivastatin-M1-glucuronide, periplasmatic
   cerivastatin-M1-glucuronide [periplasm] + H+ [periplasm] -> cerivastatin-M1-glucuronide [cytosol] + H+ [cytosol]

385. cerivastatin-M23-glucuronide diffusion extracellular to periplasm
   cerivastatin-M23-glucuronide [extracellular space] <-> cerivastatin-M23-glucuronide [periplasm]

386. Glucuronate transport in via proton symport cerivastatin-M23-glucuronide, periplasmatic
   cerivastatin-M23-glucuronide [periplasm] + H+ [periplasm] -> cerivastatin-M23-glucuronide [cytosol] + H+ [cytosol]

387. Cytidine diffusion extracellular to periplasm
   Cytidine [extracellular space] <-> Cytidine [periplasm]

388. cytidine transport in via proton symport, periplasmatic
   Cytidine [periplasm] + H+ [periplasm] -> Cytidine [cytosol] + H+ [cytosol]

389. Cytidine Transport in via Sodium Symport, periplasmatic
   Cytidine [periplasm] + Sodium [periplasm] -> Cytidine [cytosol] + Sodium [cytosol]

390. Clonazepam diffusion extracellular to periplasm
   Clonazepam [extracellular space] <-> Clonazepam [periplasm]

391. Deaminated Amiodarone Glucuronide (M14) diffusion extracellular to periplasm
   Deaminated Amiodarone Glucuronide (M14) [extracellular space] <-> Deaminated Amiodarone Glucuronide (M14) [periplasm]

392. Glucuronate transport in via proton symport Deaminated Amiodarone Glucuronide (M14), periplasmatic
   Deaminated Amiodarone Glucuronide (M14) [periplasm] + H+ [periplasm] -> Deaminated Amiodarone Glucuronide (M14) [cytosol] + H+ [cytosol]

393. beta-glucuronidase reaction product export Deaminated Amiodarone (M5), periplasmatic
   Deaminated Amiodarone (M5) [cytosol] -> Deaminated Amiodarone (M5) [periplasm]

394. Deaminated Amiodarone (M5) diffusion extracellular to periplasm
   Deaminated Amiodarone (M5) [extracellular space] <-> Deaminated Amiodarone (M5) [periplasm]

395. 2-deoxyadenosine diffusion extracellular to periplasm
   2-deoxyadenosine [extracellular space] <-> 2-deoxyadenosine [periplasm]

396. deoxyadenosine transport in via proton symport reversible, periplasmatic
   2-deoxyadenosine [periplasm] + H+ [periplasm] <-> 2-deoxyadenosine [cytosol] + H+ [cytosol]

397. Diclofenac Acyl Glucuronide diffusion extracellular to periplasm
   Diclofenac Acyl Glucuronide [extracellular space] <-> Diclofenac Acyl Glucuronide [periplasm]

398. Glucuronate transport in via proton symport Diclofenac Acyl Glucuronide, periplasmatic
   Diclofenac Acyl Glucuronide [periplasm] + H+ [periplasm] -> Diclofenac Acyl Glucuronide [cytosol] + H+ [cytosol]

399. beta-glucuronidase reaction product export Diclofenac, periplasmatic
   Diclofenac [cytosol] -> Diclofenac [periplasm]

400. Diclofenac diffusion extracellular to periplasm
   Diclofenac [extracellular space] <-> Diclofenac [periplasm]

401. deoxycholic acid diffusion extracellular to periplasm
   deoxycholic acid [extracellular space] <-> deoxycholic acid [periplasm]

402. Deoxycytidine diffusion extracellular to periplasm
   Deoxycytidine [extracellular space] <-> Deoxycytidine [periplasm]

403. deoxycytidine transport in via proton symport reversible, periplasmatic
   Deoxycytidine [periplasm] + H+ [periplasm] <-> Deoxycytidine [cytosol] + H+ [cytosol]

404. Di-N-Desethylamiodarone Glucuronide Conjugate (DDEA_Glc)  diffusion extracellular to periplasm
   Di-N-Desethylamiodarone Glucuronide Conjugate (DDEA_Glc) [extracellular space] <-> Di-N-Desethylamiodarone Glucuronide Conjugate (DDEA_Glc) [periplasm]

405. Glucuronate transport in via proton symport Di-N-Desethylamiodarone Glucuronide Conjugate (DDEA_Glc), periplasmatic
   Di-N-Desethylamiodarone Glucuronide Conjugate (DDEA_Glc) [periplasm] + H+ [periplasm] -> Di-N-Desethylamiodarone Glucuronide Conjugate (DDEA_Glc) [cytosol] + H+ [cytosol]

406. beta-glucuronidase reaction product export Di-N-Desethylamiodarone (DDEA), periplasmatic
   Di-N-Desethylamiodarone (DDEA) [cytosol] -> Di-N-Desethylamiodarone (DDEA) [periplasm]

407. Di-N-Desethylamiodarone (DDEA)  diffusion extracellular to periplasm
   Di-N-Desethylamiodarone (DDEA) [extracellular space] <-> Di-N-Desethylamiodarone (DDEA) [periplasm]

408. Desmethylastemozole Glucuronide diffusion extracellular to periplasm
   Desmethylastemozole Glucuronide [extracellular space] <-> Desmethylastemozole Glucuronide [periplasm]

409. Glucuronate transport in via proton symport Desmethylastemozole Glucuronide, periplasmatic
   Desmethylastemozole Glucuronide [periplasm] + H+ [periplasm] -> Desmethylastemozole Glucuronide [cytosol] + H+ [cytosol]

410. beta-glucuronidase reaction product export Desmethylastemizole, periplasmatic
   Desmethylastemizole [cytosol] -> Desmethylastemizole [periplasm]

411. Desmethylastemizole diffusion extracellular to periplasm
   Desmethylastemizole [extracellular space] <-> Desmethylastemizole [periplasm]

412. Gemcitabine diffusion extracellular to periplasm
   Gemcitabine [extracellular space] <-> Gemcitabine [periplasm]

413. Cytidine Deaminase (Gemcitabine), periplasmatic
   Gemcitabine + H2O + H+ -> 2,2-Difluorodeoxyuridine + Ammonium  (periplasm)

414. 2,2-Difluorodeoxyuridine diffusion extracellular to periplasm
   2,2-Difluorodeoxyuridine [extracellular space] <-> 2,2-Difluorodeoxyuridine [periplasm]

415. glycochenodeoxycholate diffusion extracellular to periplasm
   glycochenodeoxycholate [extracellular space] <-> glycochenodeoxycholate [periplasm]

416. Deoxyguanosine diffusion extracellular to periplasm
   Deoxyguanosine [extracellular space] <-> Deoxyguanosine [periplasm]

417. deoxyguanosine transport in via proton symport, periplasmatic
   Deoxyguanosine [periplasm] + H+ [periplasm] -> Deoxyguanosine [cytosol] + H+ [cytosol]

418. 5,6-Dihydro-5-fluorouracil diffusion extracellular to periplasm
   5,6-Dihydro-5-fluorouracil [extracellular space] <-> 5,6-Dihydro-5-fluorouracil [periplasm]

419. 5,6-Dihydro 5-Fluoro Uracil Transport via Faciliated Diffusion, periplasmatic
   5,6-Dihydro-5-fluorouracil [periplasm] <-> 5,6-Dihydro-5-fluorouracil [cytosol]

420. 2,3-dihydroxicinnamic acid diffusion extracellular to periplasm
   2,3-dihydroxicinnamic acid [extracellular space] <-> 2,3-dihydroxicinnamic acid [periplasm]

421. 2,3-dihydroxicinnamic acid transport in via proton symport reversible, periplasmatic
   2,3-dihydroxicinnamic acid [periplasm] + H+ [periplasm] <-> 2,3-dihydroxicinnamic acid [cytosol] + H+ [cytosol]

422. 3-(2,3-Dihydroxyphenyl)propanoate diffusion extracellular to periplasm
   3-(2,3-Dihydroxyphenyl)propanoate [extracellular space] <-> 3-(2,3-Dihydroxyphenyl)propanoate [periplasm]

423. 3-(2,3-Dihydroxyphenyl)propanoate transport in via proton symport reversible, periplasmatic
   3-(2,3-Dihydroxyphenyl)propanoate [periplasm] + H+ [periplasm] <-> 3-(2,3-Dihydroxyphenyl)propanoate [cytosol] + H+ [cytosol]

424. Digoxin 16-Glucuronide diffusion extracellular to periplasm
   Digoxin 16-Glucuronide [extracellular space] <-> Digoxin 16-Glucuronide [periplasm]

425. Glucuronate transport in via proton symport Digoxin 16-Glucuronide, periplasmatic
   Digoxin 16-Glucuronide [periplasm] + H+ [periplasm] -> Digoxin 16-Glucuronide [cytosol] + H+ [cytosol]

426. beta-glucuronidase reaction product export Digoxin, periplasmatic
   Digoxin [cytosol] -> Digoxin [periplasm]

427. Digoxin diffusion extracellular to periplasm
   Digoxin [extracellular space] <-> Digoxin [periplasm]

428. Deoxyinosine diffusion extracellular to periplasm
   Deoxyinosine [extracellular space] <-> Deoxyinosine [periplasm]

429. deoxyinosine transport in via proton symport, periplasmatic
   Deoxyinosine [periplasm] + H+ [periplasm] -> Deoxyinosine [cytosol] + H+ [cytosol]

430. Deleobuvir Glucuronide diffusion extracellular to periplasm
   Deleobuvir Glucuronide [extracellular space] <-> Deleobuvir Glucuronide [periplasm]

431. Glucuronate transport in via proton symport Deleobuvir Glucuronide, periplasmatic
   Deleobuvir Glucuronide [periplasm] + H+ [periplasm] -> Deleobuvir Glucuronide [cytosol] + H+ [cytosol]

432. beta-glucuronidase reaction product export Deleobuvir, periplasmatic
   Deleobuvir [cytosol] -> Deleobuvir [periplasm]

433. Deleobuvir diffusion extracellular to periplasm
   Deleobuvir [extracellular space] <-> Deleobuvir [periplasm]

434. Dimethylamine diffusion extracellular to periplasm
   Dimethylamine [extracellular space] <-> Dimethylamine [periplasm]

435. Dimethylamine transport via proton symport, reversible, periplasmatic
   Dimethylamine [periplasm] + H+ [periplasm] <-> Dimethylamine [cytosol] + H+ [cytosol]

436. Dimethyl sulfoxide diffusion extracellular to periplasm
   Dimethyl sulfoxide [extracellular space] <-> Dimethyl sulfoxide [periplasm]

437. Dimethyl sulfide diffusion extracellular to periplasm
   Dimethyl sulfide [extracellular space] <-> Dimethyl sulfide [periplasm]

438. beta-glucuronidase reaction product export 5-O-Desmethyl Donepezil, periplasmatic
   5-O-Desmethyl Donepezil [cytosol] -> 5-O-Desmethyl Donepezil [periplasm]

439. 5-O-Desmethyl Donepezil diffusion extracellular to periplasm
   5-O-Desmethyl Donepezil [extracellular space] <-> 5-O-Desmethyl Donepezil [periplasm]

440. beta-glucuronidase reaction product export 6-O-Desmethyldonepezil, periplasmatic
   6-O-Desmethyldonepezil [cytosol] -> 6-O-Desmethyldonepezil [periplasm]

441. 6-O-Desmethyldonepezil diffusion extracellular to periplasm
   6-O-Desmethyldonepezil [extracellular space] <-> 6-O-Desmethyldonepezil [periplasm]

442. Donepezil Metabolite M11 diffusion extracellular to periplasm
   Donepezil Metabolite M11 [extracellular space] <-> Donepezil Metabolite M11 [periplasm]

443. Glucuronate transport in via proton symport Donepezil Metabolite M11, periplasmatic
   Donepezil Metabolite M11 [periplasm] + H+ [periplasm] -> Donepezil Metabolite M11 [cytosol] + H+ [cytosol]

444. Donepezil Metabolite M12 diffusion extracellular to periplasm
   Donepezil Metabolite M12 [extracellular space] <-> Donepezil Metabolite M12 [periplasm]

445. Glucuronate transport in via proton symport Donepezil Metabolite M12, periplasmatic
   Donepezil Metabolite M12 [periplasm] + H+ [periplasm] -> Donepezil Metabolite M12 [cytosol] + H+ [cytosol]

446. Donepezil Metabolite M13 diffusion extracellular to periplasm
   Donepezil Metabolite M13 [extracellular space] <-> Donepezil Metabolite M13 [periplasm]

447. Glucuronate transport in via proton symport Donepezil Metabolite M13, periplasmatic
   Donepezil Metabolite M13 [periplasm] + H+ [periplasm] -> Donepezil Metabolite M13 [cytosol] + H+ [cytosol]

448. Donepezil Metabolite M14 diffusion extracellular to periplasm
   Donepezil Metabolite M14 [extracellular space] <-> Donepezil Metabolite M14 [periplasm]

449. Glucuronate transport in via proton symport Donepezil Metabolite M14, periplasmatic
   Donepezil Metabolite M14 [periplasm] + H+ [periplasm] -> Donepezil Metabolite M14 [cytosol] + H+ [cytosol]

450. beta-glucuronidase reaction product export Donepezil Metabolite M9, periplasmatic
   Donepezil Metabolite M9 [cytosol] -> Donepezil Metabolite M9 [periplasm]

451. Donepezil Metabolite M9 diffusion extracellular to periplasm
   Donepezil Metabolite M9 [extracellular space] <-> Donepezil Metabolite M9 [periplasm]

452. Etravarine Dihydroxylated Glucuronide diffusion extracellular to periplasm
   Etravarine Dihydroxylated Glucuronide [extracellular space] <-> Etravarine Dihydroxylated Glucuronide [periplasm]

453. Glucuronate transport in via proton symport Etravarine Dihydroxylated Glucuronide, periplasmatic
   Etravarine Dihydroxylated Glucuronide [periplasm] + H+ [periplasm] -> Etravarine Dihydroxylated Glucuronide [cytosol] + H+ [cytosol]

Subsystem: Transport, periplasmatic